(R)- and (S)-3-hydroxybutanoate biosynthesis (engineered) in an organism or community that the file does not name
Subsystem of filtered-Reactions.tbl (DriesClose/Validation-PaRMMoSaHN), a genome-scale metabolic model of an organism or community that the file does not name. It holds 9 reactions and 2 genes.

1. (3R)-3-Hydroxyacyl-CoA:NADP+ oxidoreductase (rxn06038_c0), EC 1.1.1.36
   NADP + (R)-3-Hydroxyacyl-CoA <=> H+ + NADPH + 3-Oxoacyl-CoA  (cytosol)
   Genes: KMAKEL_15475 or KMAKEL_20910
   KEGG R01779; MetaNetX MNXR107165

2. 3_Hydroxybutyryl_CoA_reductase (rxn11381_c0), EC 1.1.1.36
   NAD + M_3_Hydroxybutyryl_CoA <=> 2 H+ + NADH + Acetoacetyl-CoA  (cytosol)
   Genes: KMAKEL_15475 or KMAKEL_20910

3. (R)-3-Hydroxybutanoyl-CoA:NADP+ oxidoreductase (rxn01453_c0), EC 1.1.1.36
   H+ + NADPH + Acetoacetyl-CoA => NADP + (R)-3-Hydroxybutanoyl-CoA  (cytosol)
   Genes: KMAKEL_15475 or KMAKEL_20910
   KEGG R01977; MetaNetX MNXR107256

4. (S)-3-Hydroxybutanoyl-CoA:NADP+ oxidoreductase (rxn03861_c0), EC 1.1.1.36
   2 H+ + NADPH + Acetoacetyl-CoA => NADP + 3-Hydroxybutanoyl-CoA  (cytosol)
   Genes: KMAKEL_15475 or KMAKEL_20910
   KEGG R05576; MetaNetX MNXR109694

5. (3R)-3-Hydroxyacyl-CoA:NADP+ oxidoreductase (rxn12767_c0), EC 1.1.1.36
   H+ + NADPH + 3-Oxodecanoyl-CoA <=> NADP + (R)-Hydroxydecanoyl-CoA  (cytosol)
   Genes: KMAKEL_15475 or KMAKEL_20910

6. (R)-Hydroxyacyl-CoA:NADP oxidoreductase (rxn12768_c0), EC 1.1.1.36
   H+ + NADPH + 3-Oxododecanoyl-CoA <=> NADP + (R)-3-Hydroxydodecanoyl-CoA  (cytosol)
   Genes: KMAKEL_15475 or KMAKEL_20910

7. (3R)-3-Hydroxyacyl-CoA:NADP+ oxidoreductase (rxn12769_c0), EC 1.1.1.36
   H+ + NADPH + 3-Oxotetradecanoyl-CoA <=> NADP + (R)-3-hydroxytetradecanoyl-coa  (cytosol)
   Genes: KMAKEL_15475 or KMAKEL_20910

8. (3R)-3-Hydroxyacyl-CoA:NADP+ oxidoreductase (rxn12770_c0), EC 1.1.1.36
   H+ + NADPH + 3-Oxohexanoyl-CoA <=> NADP + (R)-Hydroxyhexanoyl-CoA  (cytosol)
   Genes: KMAKEL_15475 or KMAKEL_20910

9. (3R)-3-Hydroxyacyl-CoA:NADP+ oxidoreductase (rxn12771_c0), EC 1.1.1.36
   H+ + NADPH + 3-Oxooctanoyl-CoA <=> NADP + (R)-Hydroxyoctanoyl-CoA  (cytosol)
   Genes: KMAKEL_15475 or KMAKEL_20910

Genes: KMAKEL_15475, KMAKEL_20910